# Cardiolipin Biosynthesis CL(20:5(5Z,8Z,11Z,14Z,17Z)/16:0/14:0/18:0) (SMP0682034)

Organism: Rattus norvegicus
Category: Metabolite Pathway / Metabolic
Propagated by homology from SMP0233636

## Description
Cardiolipin (CL) is an important component of the inner mitochondrial membrane where it constitutes about 20% of the total lipid composition. It is essential for the optimal function of numerous enzymes that are involved in mitochondrial energy metabolism (Wikipedia). Cardiolipin biosynthesis occurs mainly in the mitochondria, but there also exists an alternative synthesis route for CDP-diacylglycerol that takes place in the endoplasmic reticulum. This second route may supplement this pathway. All membrane-localized enzymes are coloured dark green in the image. First, dihydroxyacetone phosphate (or glycerone phosphate) from glycolysis is used by the cytosolic enzyme glycerol-3-phosphate dehydrogenase [NAD(+)] to synthesize sn-glycerol 3-phosphate. Second, the mitochondrial outer membrane enzyme glycerol-3-phosphate acyltransferase esterifies an acyl-group to the sn-1 position of sn-glycerol 3-phosphate to form 1-acyl-sn-glycerol 3-phosphate (lysophosphatidic acid or LPA). Third, the enzyme 1-acyl-sn-glycerol-3-phosphate acyltransferase converts LPA into phosphatidic acid (PA or 1,2-diacyl-sn-glycerol 3-phosphate) by esterifying an acyl-group to the sn-2 position of the glycerol backbone. PA is then transferred to the inner mitochondrial membrane to continue cardiolipin synthesis. Fourth, magnesium-dependent phosphatidate cytidylyltransferase catalyzes the conversion of PA into CDP-diacylglycerol. Fifth, CDP-diacylglycerol--glycerol-3-phosphate 3-phosphatidyltransferase synthesizes phosphatidylglycerophosphate (PGP). Sixth, phosphatidylglycerophosphatase and protein-tyrosine phosphatase dephosphorylates PGP to form phosphatidylglycerol (PG). Last, cardiolipin synthase catalyzes the synthesis of cardiolipin by transferring a phosphatidyl group from a second CDP-diacylglycerol to PG. It requires a divalent metal cation cofactor.

## References
PMID 15057822, PMID 22673903, PMID 15489334, PMID 15632090